Cardiolipin Biosynthesis CL(i-13:0/a-15:0/i-17:0/i-21:0) (SMP0055799, PW056716)

Organism: Homo sapiens
Category: Disease

Summary:
Cardiolipin (CL) is an important component of the inner mitochondrial membrane where it constitutes about 20% of the total lipid composition. It is essential for the optimal function of numerous enzymes that are involved in mitochondrial energy metabolism. (Wikipedia) Cardiolipin biosynthesis occurs mainly in the mitochondria, but there also exists an alternative synthesis route for CDP-diacylglycerol that takes place in the endoplasmic reticulum. This second route may supplement this pathway. All membrane-localized enzymes are coloured dark green in the image. First, dihydroxyacetone phosphate (or glycerone phosphate) from glycolysis is used by the cytosolic enzyme glycerol-3-phosphate dehydrogenase [NAD(+)] to synthesize sn-glycerol 3-phosphate. Second, the mitochondrial outer membrane enzyme glycerol-3-phosphate acyltransferase esterifies an acyl-group to the sn-1 position of sn-glycerol 3-phosphate to form 1-acyl-sn-glycerol 3-phosphate (lysophosphatidic acid or LPA). Third, the enzyme 1-acyl-sn-glycerol-3-phosphate acyltransferase converts LPA into phosphatidic acid (PA or 1,2-diacyl-sn-glycerol 3-phosphate) by esterifying an acyl-group to the sn-2 position of the glycerol backbone. PA is then transferred to the inner mitochondrial membrane to continue cardiolipin synthesis. Fourth, magnesium-dependent phosphatidate cytidylyltransferase catalyzes the conversion of PA into CDP-diacylglycerol. Fifth, CDP-diacylglycerol--glycerol-3-phosphate 3-phosphatidyltransferase synthesizes phosphatidylglycerophosphate (PGP). Sixth, phosphatidylglycerophosphatase and protein-tyrosine phosphatase dephosphorylates PGP to form phosphatidylglycerol (PG). Last, cardiolipin synthase catalyzes the synthesis of cardiolipin by transferring a phosphatidyl group from a second CDP-diacylglycerol to PG. It requires a divalent metal cation cofactor. Newly synthesized cardiolipins undergo remodeling, a process carried out by the enzyme tafazzin. A mutated tafazzin gene disrupts this post-synthetic remodeling and causes Barth syndrome (BTHS), an X-linked human disease (PMID: 16973164). BTHS patients seem to lack acyl specificity and consequently, many potential cardiolipin species can exist (PMID: 16226238).

Reactions:
1. NADH + Dihydroxyacetone phosphate + Hydrogen Ion => NAD + Glycerol 3-phosphate; catalysed by Glycerol-3-phosphate dehydrogenase [NAD(+)], cytoplasmic (GPD1)
2. Isotridecanoyl-CoA + Glycerol 3-phosphate => Coenzyme A + LPA(i-13:0/0:0); catalysed by Glycerol-3-phosphate acyltransferase 1, mitochondrial (GPAM)
3. LPA(i-13:0/0:0) + Anteisopentadecanoyl-CoA => Coenzyme A + PA(i-13:0/a-15:0); catalysed by 1-acyl-sn-glycerol-3-phosphate acyltransferase epsilon (AGPAT5)
4. Cytidine triphosphate + PA(i-13:0/a-15:0) => CDP-DG(i-13:0/a-15:0) + Pyrophosphate; catalysed by Phosphatidate cytidylyltransferase 2 (CDS2); EC 2.7.7.41
5. CDP-DG(i-13:0/a-15:0) + Glycerol 3-phosphate => PGP(i-13:0/a-15:0) + Cytidine monophosphate; catalysed by CDP-diacylglycerol--glycerol-3-phosphate 3-phosphatidyltransferase, mitochondrial (PGS1); EC 2.7.8.5
6. PGP(i-13:0/a-15:0) + Water => PG(i-13:0/a-15:0) + Phosphate; catalysed by Phosphatidylglycerophosphatase and protein-tyrosine phosphatase 1 (PTPMT1)
7. PG(i-13:0/a-15:0) + CDP-DG(i-17:0/i-21:0) => Cytidine monophosphate + CL(i-13:0/a-15:0/i-17:0/i-21:0); catalysed by Cardiolipin synthase (CRLS1)

Linked pathways:
Glycolysis via Dihydroxyacetone phosphate

Proteins:
Phosphatidate cytidylyltransferase 2 (CDS2, O95674); Cardiolipin synthase (CRLS1, Q9UJA2); CDP-diacylglycerol--glycerol-3-phosphate 3-phosphatidyltransferase, mitochondrial (PGS1, Q32NB8); Glycerol-3-phosphate acyltransferase 1, mitochondrial (GPAM, Q9HCL2); Glycerol-3-phosphate dehydrogenase [NAD(+)], cytoplasmic (GPD1, P21695); Phosphatidylglycerophosphatase and protein-tyrosine phosphatase 1 (PTPMT1, Q8WUK0); 1-acyl-sn-glycerol-3-phosphate acyltransferase epsilon (AGPAT5, Q9NUQ2)

Metabolites:
Anteisopentadecanoyl-CoA; CDP-DG(i-13:0/a-15:0); CDP-DG(i-17:0/i-21:0); CL(i-13:0/a-15:0/i-17:0/i-21:0); Coenzyme A; Cytidine monophosphate; Cytidine triphosphate; Dihydroxyacetone phosphate; Glycerol 3-phosphate; Hydrogen Ion; Isotridecanoyl-CoA; LPA(i-13:0/0:0); NAD; NADH; PA(i-13:0/a-15:0); PG(i-13:0/a-15:0); PGP(i-13:0/a-15:0); Phosphate; Pyrophosphate; Water

References:
PMID 16678169, PMID 21173190, PMID 22409430, PMID 18238778, PMID 16460752, PMID 24549054, PMID 7772607, PMID 14702039, PMID 17974005